One subsystem of Microcystis_aeruginosa_PCC_9701_net_KBase_model (jackmeersman/ComputationalBiologyResearch), a genome-scale metabolic model of Microcystis aeruginosa PCC 9701: 4 reactions and 5 genes.
The model file names no subsystems; reactions are grouped by the subsystem or pathway that their identifiers have in BiGG, VMH, KEGG or MetaCyc, so a group may be only a fragment of its pathway.

1. UDP-N-acetylmuramate:L-alanine ligase (ADP-forming), EC 6.3.2.8
   ATP + L-Alanine + UDP-MurNAc => ADP + Phosphate + H+ + UDP-N-acetylmuramoyl-L-alanine  (cytosol_0)
   Genes: kb|g.27461.CDS.3852

2. UDP-N-acetylmuramoyl-L-alanine:D-glutamate ligase(ADP-forming), EC 6.3.2.9
   ATP + D-Glutamate + UDP-N-acetylmuramoyl-L-alanine => ADP + Phosphate + H+ + UDP-N-acetylmuramoyl-L-alanyl-D-glutamate  (cytosol_0)
   Genes: kb|g.27461.CDS.4046

3. glutamate racemase, EC 5.1.1.3
   L-Glutamate <=> D-Glutamate  (cytosol_0)
   Genes: ((kb|g.27461.CDS.454)) or ((kb|g.27461.CDS.373))

4. D glutamate hydro lyase cyclizing 5 oxo D proline forming, EC 4.2.1.48
   D-Glutamate <=> H2O + 5-Oxo-D-proline  (cytosol_0)
   Genes: kb|g.27461.CDS.3707

Genes: kb|g.27461.CDS.3707, kb|g.27461.CDS.3852, kb|g.27461.CDS.4046, kb|g.27461.CDS.454, kb|g.27461.CDS.373

Subsystem: D-Glutamine and D-glutamate metabolism